# De Novo Triacylglycerol Biosynthesis TG(i-22:0/i-20:0/8:0) (SMP0042345, PW043249)

Organism: Homo sapiens
Category: Metabolic

## Summary
A triglyceride (TG, triacylglycerol, TAG, or triacylglyceride) is an ester derived from glycerol and three fatty acids. Triglycerides are the main constituents of body fat in humans and other animals, as well as vegetable fat. They are also present in the blood to enable the bidirectional transference of adipose fat and blood glucose from the liver, and are a major component of human skin oils. (Wikipedia) De novo biosynthesis of triglycerides is also known as the phosphatidic acid pathway, and it is mainly associated with the liver and adipose tissue. All membrane-localized enzymes are coloured dark green in the image. First, dihydroxyacetone phosphate (or glycerone phosphate) from glycolysis is used by the cytosolic enzyme glycerol-3-phosphate dehydrogenase [NAD(+)] to synthesize sn-glycerol 3-phosphate. Second, the mitochondrial outer membrane enzyme glycerol-3-phosphate acyltransferase esterifies an acyl-group to the sn-1 position of sn-glycerol 3-phosphate to form 1-acyl-sn-glycerol 3-phosphate (lysophosphatidic acid or LPA). The next three steps are localized to the endoplasmic reticulum membrane. The enzyme 1-acyl-sn-glycerol-3-phosphate acyltransferase converts LPA into phosphatidic acid (1,2-diacyl-sn-glycerol 3-phosphate) by esterifying an acyl-group to the sn-2 position of the glycerol backbone. Next, magnesium-dependent phosphatidate phosphatase catalyzes the conversion of phosphatidic acid into diacylglycerol. Last, the enzyme diacylglycerol O-acyltransferase synthesizes triacylglycerol from diacylglycerol and a fatty acyl-CoA.

## Reactions and transport
1. NADH + Dihydroxyacetone phosphate + Hydrogen Ion => NAD + Glycerol 3-phosphate; enzyme: Glycerol-3-phosphate dehydrogenase [NAD(+)], cytoplasmic (GPD1)
2. Isodocosanoyl-CoA + Glycerol 3-phosphate => Coenzyme A + LPA(i-22:0/0:0); enzyme: Glycerol-3-phosphate acyltransferase 1, mitochondrial (GPAM)
3. LPA(i-22:0/0:0) + Isoeicosanoyl-CoA => Coenzyme A + PA(i-22:0/i-20:0); enzyme: 1-acyl-sn-glycerol-3-phosphate acyltransferase alpha (AGPAT1)
4. Water + PA(i-22:0/i-20:0) => DG(i-22:0/i-20:0/0:0) + Phosphate; enzyme: Phosphatidate phosphatase LPIN1 (LPIN1)
5. DG(i-22:0/i-20:0/0:0) + Octanoyl-CoA => Coenzyme A + TG(i-22:0/i-20:0/8:0); enzyme: Diacylglycerol O-acyltransferase 1 (DGAT1)

## Linked pathways
Glycolysis via Dihydroxyacetone phosphate

## Proteins
Glycerol-3-phosphate acyltransferase 1, mitochondrial (GPAM, Q9HCL2); Glycerol-3-phosphate dehydrogenase [NAD(+)], cytoplasmic (GPD1, P21695); 1-acyl-sn-glycerol-3-phosphate acyltransferase alpha (AGPAT1, Q99943); Diacylglycerol O-acyltransferase 1 (DGAT1, O75907); Phosphatidate phosphatase LPIN1 (LPIN1, Q14693)

## Metabolites
Coenzyme A; DG(i-22:0/i-20:0/0:0); Dihydroxyacetone phosphate; Glycerol 3-phosphate; Hydrogen Ion; Isodocosanoyl-CoA; Isoeicosanoyl-CoA; LPA(i-22:0/0:0); NAD; NADH; Octanoyl-CoA; PA(i-22:0/i-20:0); Phosphate; TG(i-22:0/i-20:0/8:0); Water

## References
PMID 18238778, PMID 21873652, PMID 16214399, PMID 8944226, PMID 24549054, PMID 7772607, PMID 14702039, PMID 17974005